methyl indole-3-acetate interconversion in an organism or community that the file does not name
Subsystem of Andres (Talon-Jost/SynCom), a genome-scale metabolic model of an organism or community that the file does not name. It holds 7 reactions and 1 gene.

- H2O + Retinol palmitate ⇌ H+ + Palmitate + Retinol in the cytosol. Retinyl-palmitate palmitohydrolase (EC 3.1.1.1), encoded by gnl_DSMZ_unitig_0_quiver_consensus_4926558_4926037. KEGG R02368; MetaNetX MNXR107469.
- H2O + Cocaine ⇌ H+ + Benzoate + Methyl ecgonine in the cytosol. cocaine benzoylhydrolase (EC 3.1.1.1), encoded by gnl_DSMZ_unitig_0_quiver_consensus_4926558_4926037. KEGG R06728; MetaNetX MNXR110488.
- H2O + Lidocaine ⇌ H+ + 2,6-DMA + N,N-Diethylglycine in the cytosol. Lidocaine amidohydrolase (EC 3.1.1.1), encoded by gnl_DSMZ_unitig_0_quiver_consensus_4926558_4926037. KEGG R08300; MetaNetX MNXR101066.
- H2O + Monoethylglycinexylidide ⇌ H+ + N-Ethylglycine + 2,6-DMA in the cytosol. Monoethylglycinexylidide amidohydrolase (EC 3.1.1.1), encoded by gnl_DSMZ_unitig_0_quiver_consensus_4926558_4926037. KEGG R08295; MetaNetX MNXR101454.
- H2O + Capecitabine → CO2 + 5'-Deoxy-5-fluorocytidine + 1-Pentanol in the cytosol. capecitabine hydrolase (EC 3.1.1.1), encoded by gnl_DSMZ_unitig_0_quiver_consensus_4926558_4926037. KEGG R08220; MetaNetX MNXR111784.
- H2O + Irinotecan ⇌ H+ + SN-38 + 1,4'-Bipiperidine-1'-carboxylic acid in the cytosol. rxn12028 (EC 3.1.1.1), encoded by gnl_DSMZ_unitig_0_quiver_consensus_4926558_4926037. KEGG R08255; MetaNetX MNXR111810.
- H2O + NPC ⇌ H+ + SN-38 + 4-Amino-1-piperidinecarboxylic acid in the cytosol. rxn12030 (EC 3.1.1.1), encoded by gnl_DSMZ_unitig_0_quiver_consensus_4926558_4926037. KEGG R08258; MetaNetX MNXR111813.